One subsystem of GCA_000018045.1 (dienerlab/2026_strain_course), a genome-scale metabolic model of an organism or community that the file does not name: 8 reactions and 7 genes.

1. L-Aspartate:2-oxoglutarate aminotransferase, EC 2.6.1.1, 2.6.1.57, 2.6.1.27
   2-Oxoglutarate + L-Aspartate <=> L-Glutamate + Oxaloacetate  (cytosol)
   Genes: CP000822_1_1771 or CP000822_1_3212 or CP000822_1_90

2. L-Phenylalanine:2-oxoglutarate aminotransferase, EC 2.6.1.1, 2.6.1.57, 2.6.1.27
   2-Oxoglutarate + L-Phenylalanine <=> L-Glutamate + Phenylpyruvate  (cytosol)
   Genes: CP000822_1_1771 or CP000822_1_3212 or CP000822_1_90

3. L-Tyrosine:2-oxoglutarate aminotransferase, EC 2.6.1.1, 2.6.1.57, 2.6.1.27
   2-Oxoglutarate + L-Tyrosine <=> L-Glutamate + p-hydroxyphenylpyruvate  (cytosol)
   Genes: CP000822_1_1771 or CP000822_1_3212 or CP000822_1_90

4. L-Cysteine:2-oxoglutarate aminotransferase, EC 2.6.1.1, 2.6.1.57, 2.6.1.27
   2-Oxoglutarate + L-Cysteine <=> L-Glutamate + Mercaptopyruvate  (cytosol)
   Genes: CP000822_1_1771 or CP000822_1_3212 or CP000822_1_90

5. L-Cysteate:2-oxoglutarate aminotransferase, EC 2.6.1.1, 2.6.1.57, 2.6.1.27
   2-Oxoglutarate + L-Cysteate <=> L-Glutamate + 3-Sulfopyruvate  (cytosol)
   Genes: CP000822_1_1771 or CP000822_1_3212 or CP000822_1_90

6. 3-Sulfino-L-alanine:2-oxoglutarate aminotransferase, EC 2.6.1.1, 2.6.1.57, 2.6.1.27
   2-Oxoglutarate + 3-Sulfinoalanine <=> L-Glutamate + 3-Sulfinopyruvate  (cytosol)
   Genes: CP000822_1_1771 or CP000822_1_3212 or CP000822_1_90

7. L-erythro-4-Hydroxyglutamate:2-oxoglutarate aminotransferase, EC 2.6.1.1, 2.6.1.57, 2.6.1.27
   2-Oxoglutarate + (2S,4R)-2-amino-4-hydroxypentanedioate <=> L-Glutamate + (2R)-2-hydroxy-4-oxopentanedioate  (cytosol)
   Genes: CP000822_1_1771 or CP000822_1_3212 or CP000822_1_90

8. L-Aspartate ammonia-lyase, EC 4.3.1.1
   L-Aspartate => NH3 + Fumarate  (cytosol)
   Genes: CP000822_1_635 or CP000822_1_1350 or CP000822_1_1492 or CP000822_1_3078

Genes: CP000822_1_1771, CP000822_1_3212, CP000822_1_90, CP000822_1_635, CP000822_1_1350, CP000822_1_1492, CP000822_1_3078

Subsystem: L-glutamate degradation II